Vitamins and Cofactor Biosynthesis in an organism or community that the file does not name
Subsystem of LLm2 (Chrats-Melkonian/mi_cheese), a genome-scale metabolic model of an organism or community that the file does not name. It holds 4 reactions and 2 genes.
The model file names no subsystems; reactions are grouped by the subsystem or pathway that their identifiers have in BiGG, VMH, KEGG or MetaCyc, so a group may be only a fragment of its pathway.

- 4-Amino-5-hydroxymethyl-2-methylpyrimidine + CTP => 4-Amino-2-methyl-5-phosphomethylpyrimidine + CDP + H+ in the cytosol. Hydroxymethylpyrimidine kinase (CTP), encoded by CHCC6086_ID_11_258.
- 4-Amino-5-hydroxymethyl-2-methylpyrimidine + UTP => 4-Amino-2-methyl-5-phosphomethylpyrimidine + H+ + UDP in the cytosol. Hydroxymethylpyrimidine kinase (UTP), encoded by CHCC6086_ID_11_258.
- 4-Amino-5-hydroxymethyl-2-methylpyrimidine + GTP => 4-Amino-2-methyl-5-phosphomethylpyrimidine + GDP + H+ in the cytosol. Hydroxymethylpyrimidine kinase (GTP), encoded by CHCC6086_ID_11_258.
- D-4'-Phosphopantothenate + CTP + L-Cysteine => N-((R)-4-Phosphopantothenoyl)-L-cysteine + CDP + H+ + Phosphate in the cytosol. Phosphopantothenate-cysteine ligase (EC 6.3.2.5), encoded by CHCC6086_ID_6_196.

Genes: CHCC6086_ID_11_258, CHCC6086_ID_6_196